One subsystem of GCF_019125695.1 (pascalaldo/bigg_models_data), a genome-scale metabolic model of an organism or community that the file does not name: 4 reactions and 3 genes.
The model file names no subsystems; reactions are grouped by the subsystem or pathway that their identifiers have in BiGG, VMH, KEGG or MetaCyc, so a group may be only a fragment of its pathway.

reaction | equation | compartment | EC | gene rule | PMID
Dihydrodipicolinate reductase (NADH) reversible | 2,3-Dihydrodipicolinate + H+ + NADH => NAD+ + 2,3,4,5-Tetrahydrodipicolinate | cytosol | 1.3.1.26 | CLOINNGCF_019125695_03445 | -
L-2,3,4,5-tetrahydrodipicolinate N2-acetyltransferase | Acetyl-CoA + H2O + 2,3,4,5-Tetrahydrodipicolinate <=> CoA + N-Acetyl-L-2-amino-6-oxopimelate | cytosol | 2.3.1.-, 2.3.1.89 | CLOINNGCF_019125695_03450 | -
E N-acetyl-L,L-diaminopimelate aminotransferase | L-Glutamate + N-Acetyl-L-2-amino-6-oxopimelate <=> 2-Oxoglutarate + N6-Acetyl-LL-2,6-diaminoheptanedioate | cytosol | 2.6.1.- | - | -
N-acetyl-L,L-diaminopimelate deacetylase | H2O + N6-Acetyl-LL-2,6-diaminoheptanedioate <=> LL-2,6-Diaminoheptanedioate + Acetate | cytosol | 3.5.1.47 | CLOINNGCF_019125695_03420 | -

Subsystem: Lysine biosynthesis